AGORA2 Sutterella wadsworthensis 2 1 59BFAA: Glutathione metabolism
Organism: Sutterella wadsworthensis 2 1 59BFAA
4 reactions and 9 genes.

- L-cysteinylglycine + Water -> L-cysteine + Glycine in the cytosol. Alanyl Aminopeptidase (Cys-Gly) (EC 3.4.11.1, 3.4.11.2, 3.4.11.23, 3.4.13.-, 3.4.13.18), encoded by HMPREF9465_RS05725 or HMPREF9465_RS09050 or HMPREF9465_RS11605 or HMPREF9465_RS06090 or (HMPREF9465_RS06090 or HMPREF9465_RS09995 or HMPREF9465_RS08165).
- 5-oxoprolinate + ATP + 2 Water -> ADP + L-glutamate + proton + hydrogenphosphate in the cytosol. 5-Oxoproline Amidohydrolase (ATP-Hydrolysing) (Ir) (EC 3.5.2.9), encoded by HMPREF9465_RS09540.
- L-cysteinylglycine + L-glutamate -> Reduced glutathione + Water in the cytosol. Gamma-glutamyltransferase (EC 2.3.2.2), no gene assigned.
- N1,N8-Bis(glutathionyl)spermidine + Hydroperoxide <-> Water + ROH + Trypanothione disulfide in the cytosol. trypanothione:hydroperoxide oxidoreductase, encoded by WP_005433961.1 or WP_005435492.1.

Genes: HMPREF9465_RS05725, HMPREF9465_RS09050, HMPREF9465_RS11605, HMPREF9465_RS06090, HMPREF9465_RS09995, HMPREF9465_RS08165, HMPREF9465_RS09540, WP_005433961.1, WP_005435492.1